One subsystem of MacDonald2011_GeneticMetabolicDeterminants_BuchnereAphidicola (Fxe/biomodels), a genome-scale metabolic model of an organism or community that the file does not name: 11 reactions.
The model file names no subsystems; reactions are grouped by the subsystem or pathway that their identifiers have in BiGG, VMH, KEGG or MetaCyc, so a group may be only a fragment of its pathway.

1. acetolactate synthase, EC 2.2.1.6
   h + 2 pyr → alac-S + co2  (_c_)

2. "ketol-acid reductoisomerase (2,3-dihydroxy-3-methylbutanoate)", EC 1.1.1.383, 1.1.1.86
   alac-S + h + nadph ⇌ 23dhmb + nadp  (_c_)

3. "dihydroxy-acid dehydratase (2,3-dihydroxy-3-methylbutanoate)", EC 4.2.1.9
   23dhmb → 3mob + h2o  (_c_)

4. 2-isopropylmalate synthase, EC 2.3.3.13
   3mob + accoa + h2o → 3c3hmp + coa + h  (_c_)

5. 2-isopropylmalate hydratase, EC 4.2.1.33
   3c3hmp ⇌ 2ippm + h2o  (_c_)

6. 3-isopropylmalate dehydratase, EC 4.2.1.33
   2ippm + h2o ⇌ 3c2hmp  (_c_)

7. 3-isopropylmalate dehydrogenase, EC 1.1.1.85
   3c2hmp + nad → 3c4mop + h + nadh  (_c_)

8. 2-Oxo-4-methyl-3-carboxypentanoate decarboxylation, EC 1.1.1.85
   3c4mop + h → 4mop + co2  (_c_)

9. 2-aceto-2-hydroxybutanoate synthase, EC 2.2.1.6
   2obut + h + pyr → 2ahbut + co2  (_c_)

10. ketol-acid reductoisomerase (2-Acetolactate), EC 1.1.1.86
   2ahbut + h + nadph ⇌ 23dhmp + nadp  (_c_)

11. "Dihydroxy-acid dehydratase (2,3-dihydroxy-3-methylpentanoate)", EC 4.2.1.9
   23dhmp → 3mop + h2o  (_c_)

Subsystem: Valine, leucine, and isoleucine metabolism